Sulfur metabolism in Helicobacter pylori SNT49
Subsystem of Path2Models BMID000000142364, a genome-scale metabolic model of Helicobacter pylori SNT49. It holds 2 reactions and 2 genes.
The model assigns no subsystems; reactions are grouped by the KEGG pathway of their KEGG reaction, so a group may be only a fragment of its pathway. Arrows are two-way because the pipeline did not curate directions.

- acetate + L-cysteine zwitterion <-> O-acetyl-L-serine zwitterion + hydrogen sulfide in the intracellular. O3-acetyl-L-serine:hydrogen-sulfide 2-amino-2-carboxyethyltransferase (EC 2.5.1.47, 2.5.1.49, 2.5.1.65, 4.2.99.8), encoded by HPSNT_00710. KEGG R00897.
- CoA + O-acetyl-L-serine zwitterion <-> acetyl-CoA(4-) + L-serine in the intracellular. acetyl-CoA:L-serine O-acetyltransferase (EC 2.3.1.30), encoded by HPSNT_06055. KEGG R00586.